Biosynthesis of secondary metabolites - Capnocytophaga cynodegmi (part 1 of 2)
KEGG pathway ccyn01110
Organism: Capnocytophaga cynodegmi (Prokaryotes > Bacteria > Bacteroidota > Capnocytophaga)
The steps and any description are KEGG's general ones. This genome's genes are matched to them by orthology.
Only part of this genome's gene assignments is listed here.
Class: Pathway map

Heme biosynthesis, plants and bacteria, glutamate => heme (module M00121, complete in this genome)
Step 1: L-Glutamate <=> L-Glutamyl-tRNA(Glu). tRNA(Glu) + L-Glutamate + ATP <=> L-Glutamyl-tRNA(Glu) + Diphosphate + AMP (R05578, EC 6.1.1.17). Catalysed by glutamyl-tRNA synthetase: CGC48_11055.
Step 2: L-Glutamyl-tRNA(Glu) <=> (S)-4-Amino-5-oxopentanoate. L-Glutamyl-tRNA(Glu) + NADPH + H+ <=> (S)-4-Amino-5-oxopentanoate + tRNA(Glu) + NADP+ (R04109, EC 1.2.1.70). Catalysed by glutamyl-tRNA reductase: hemA (CGC48_09600).
Step 3: (S)-4-Amino-5-oxopentanoate <=> 5-Aminolevulinate. 5-Aminolevulinate <=> (S)-4-Amino-5-oxopentanoate (R02272, EC 5.4.3.8). Catalysed by glutamate-1-semialdehyde 2,1-aminomutase: hemL (CGC48_04970).
Step 4: 5-Aminolevulinate <=> Porphobilinogen. 2 5-Aminolevulinate <=> Porphobilinogen + 2 H2O (R00036, EC 4.2.1.24). Catalysed by porphobilinogen synthase: CGC48_04360.
Step 5: Porphobilinogen <=> Hydroxymethylbilane. 4 Porphobilinogen + H2O <=> Hydroxymethylbilane + 4 Ammonia (R00084, EC 2.5.1.61). Catalysed by hydroxymethylbilane synthase: CGC48_09605.
Step 6: Hydroxymethylbilane <=> Uroporphyrinogen III. Hydroxymethylbilane <=> Uroporphyrinogen III + H2O (R03165, EC 4.2.1.75). Catalysed by uroporphyrinogen-III synthase: CGC48_08260, CGC48_08770.
Step 7: Uroporphyrinogen III <=> Coproporphyrinogen III. Uroporphyrinogen III <=> Coproporphyrinogen III + 4 CO2 (R03197, EC 4.1.1.37). Catalysed by uroporphyrinogen decarboxylase: hemE (CGC48_03080).
Step 8: Coproporphyrinogen III <=> Protoporphyrinogen IX. Coproporphyrinogen III + 2 S-Adenosyl-L-methionine <=> Protoporphyrinogen IX + 2 CO2 + 2 L-Methionine + 2 5'-Deoxyadenosine (R06895, EC 1.3.98.3). Catalysed by oxygen-independent coproporphyrinogen III oxidase: hemN (CGC48_02985).
Step 9: Protoporphyrinogen IX <=> Protoporphyrin. Protoporphyrinogen IX + 3 Quinone <=> Protoporphyrin + 3 Hydroquinone (R09489, EC 1.3.5.3). Catalysed by menaquinone-dependent protoporphyrinogen oxidase: CGC48_04675.
Step 10: Protoporphyrin <=> Heme. Protoporphyrin + Fe2+ <=> Heme + 2 H+ (R00310, EC 4.98.1.1). Catalysed by protoporphyrin/coproporphyrin ferrochelatase: CGC48_04680.

Tryptophan biosynthesis, chorismate => tryptophan (module M00023, complete in this genome)
Step 1: Chorismate <=> Anthranilate. Chorismate + Ammonia <=> Anthranilate + Pyruvate + H2O (R00985, EC 4.1.3.27). Catalysed by anthranilate synthase component I: CGC48_03955; anthranilate synthase component II: CGC48_03960. Alternatively: Chorismate + L-Glutamine <=> Anthranilate + Pyruvate + L-Glutamate (R00986, EC 4.1.3.27). Catalysed by anthranilate synthase component I: CGC48_03955; anthranilate synthase component II: CGC48_03960.
Step 2: Anthranilate <=> N-(5-Phospho-D-ribosyl)anthranilate. N-(5-Phospho-D-ribosyl)anthranilate + Diphosphate <=> Anthranilate + 5-Phospho-alpha-D-ribose 1-diphosphate (R01073, EC 2.4.2.18). Catalysed by anthranilate phosphoribosyltransferase: trpD (CGC48_03965).
Step 3: N-(5-Phospho-D-ribosyl)anthranilate <=> 1-(2-Carboxyphenylamino)-1-deoxy-D-ribulose 5-phosphate (R03509, EC 5.3.1.24). Catalysed by phosphoribosylanthranilate isomerase: CGC48_03975.
Step 4: 1-(2-Carboxyphenylamino)-1-deoxy-D-ribulose 5-phosphate <=> Indoleglycerol phosphate. 1-(2-Carboxyphenylamino)-1-deoxy-D-ribulose 5-phosphate <=> Indoleglycerol phosphate + CO2 + H2O (R03508, EC 4.1.1.48). Catalysed by indole-3-glycerol phosphate synthase: CGC48_03970.
Step 5: Indoleglycerol phosphate <=> L-Tryptophan. L-Serine + Indoleglycerol phosphate <=> L-Tryptophan + D-Glyceraldehyde 3-phosphate + H2O (R02722, EC 4.2.1.20). Catalysed by tryptophan synthase alpha chain: CGC48_03985; tryptophan synthase beta chain: trpB (CGC48_03980), trpB (CGC48_10230).

dTDP-L-Rha biosynthesis, Glc-1P => dTDP-L-Rha (module M00793, complete in this genome)
Step 1: D-Glucose 1-phosphate <=> dTDP-glucose. dTTP + D-Glucose 1-phosphate <=> Diphosphate + dTDP-glucose (R02328, EC 2.7.7.24). Catalysed by glucose-1-phosphate thymidylyltransferase: rfbA (CGC48_07595).
Step 2: dTDP-glucose <=> dTDP-4-oxo-6-deoxy-D-glucose. dTDP-glucose <=> dTDP-4-oxo-6-deoxy-D-glucose + H2O (R06513, EC 4.2.1.46). Catalysed by dTDP-glucose 4,6-dehydratase: rfbB (CGC48_07565).
Step 3: dTDP-4-oxo-6-deoxy-D-glucose <=> dTDP-4-dehydro-beta-L-rhamnose (R06514, EC 5.1.3.13). Catalysed by dTDP-4-dehydrorhamnose 3,5-epimerase: rfbC (CGC48_07580).
Step 4: dTDP-4-dehydro-beta-L-rhamnose <=> dTDP-L-rhamnose. dTDP-L-rhamnose + NADP+ <=> dTDP-4-dehydro-beta-L-rhamnose + NADPH + H+ (R02777, EC 1.1.1.133). Catalysed by dTDP-4-dehydrorhamnose reductase: rfbD (CGC48_07575).

C10-C20 isoprenoid biosynthesis, bacteria (module M00364, complete in this genome)
Step 1: Dimethylallyl diphosphate + Isopentenyl diphosphate <=> Geranyl diphosphate. Dimethylallyl diphosphate + Isopentenyl diphosphate <=> Diphosphate + Geranyl diphosphate (R01658, EC 2.5.1.1). Catalysed by geranylgeranyl diphosphate synthase, type II: CGC48_00030.
Step 2: Geranyl diphosphate + Isopentenyl diphosphate <=> trans,trans-Farnesyl diphosphate. Geranyl diphosphate + Isopentenyl diphosphate <=> Diphosphate + trans,trans-Farnesyl diphosphate (R02003, EC 2.5.1.10). Catalysed by geranylgeranyl diphosphate synthase, type II: CGC48_00030.
Step 3: trans,trans-Farnesyl diphosphate + Isopentenyl diphosphate <=> Geranylgeranyl diphosphate. trans,trans-Farnesyl diphosphate + Isopentenyl diphosphate <=> Diphosphate + Geranylgeranyl diphosphate (R02061, EC 2.5.1.29). Catalysed by geranylgeranyl diphosphate synthase, type II: CGC48_00030.

Valine/isoleucine biosynthesis, pyruvate => valine / 2-oxobutanoate => isoleucine (module M00019, partly present)
Step 1: Pyruvate <=> (S)-2-Acetolactate. (S)-2-Acetolactate + CO2 <=> 2 Pyruvate (R00226, EC 2.2.1.6). Catalysed by acetolactate synthase I/II/III large subunit: ilvB (CGC48_07965); acetolactate synthase I/III small subunit: ilvN (CGC48_07960).
Step 2: (S)-2-Acetolactate <=> 3-Hydroxy-3-methyl-2-oxobutanoic acid (R05071, EC 1.1.1.86). Catalysed by ketol-acid reductoisomerase: CGC48_07955.
Step 3: 3-Hydroxy-3-methyl-2-oxobutanoic acid <=> (R)-2,3-Dihydroxy-3-methylbutanoate. (R)-2,3-Dihydroxy-3-methylbutanoate + NADP+ <=> 3-Hydroxy-3-methyl-2-oxobutanoic acid + NADPH + H+ (R04440, EC 1.1.1.86). Catalysed by ketol-acid reductoisomerase: CGC48_07955.
- Alternative to steps 2-3: (S)-2-Acetolactate => (R)-2,3-Dihydroxy-3-methylbutanoate. (R)-2,3-Dihydroxy-3-methylbutanoate + NADP+ <=> (S)-2-Acetolactate + NADPH + H+ (R04439, EC 1.1.1.86). Catalysed by ketol-acid reductoisomerase: CGC48_07955.
Step 4: (R)-2,3-Dihydroxy-3-methylbutanoate <=> 3-Methyl-2-oxobutanoic acid. Reaction R04441.
Step 5: 3-Methyl-2-oxobutanoic acid <=> L-Valine. L-Valine + 2-Oxoglutarate <=> 3-Methyl-2-oxobutanoic acid + L-Glutamate (R01214, EC 2.6.1.42). Catalysed by branched-chain amino acid aminotransferase: CGC48_00660, CGC48_03300.
Step 6: New starting compound: 2-Oxobutanoate <=> (S)-2-Aceto-2-hydroxybutanoate. Pyruvate + 2-Oxobutanoate <=> (S)-2-Aceto-2-hydroxybutanoate + CO2 (R08648, EC 2.2.1.6). Catalysed by acetolactate synthase I/II/III large subunit: ilvB; acetolactate synthase I/III small subunit: ilvN.
Step 7: (S)-2-Aceto-2-hydroxybutanoate <=> (R)-3-Hydroxy-3-methyl-2-oxopentanoate (R05069, EC 1.1.1.86). Catalysed by ketol-acid reductoisomerase: CGC48_07955.
Step 8: (R)-3-Hydroxy-3-methyl-2-oxopentanoate <=> (R)-2,3-Dihydroxy-3-methylpentanoate. (R)-2,3-Dihydroxy-3-methylpentanoate + NADP+ <=> (R)-3-Hydroxy-3-methyl-2-oxopentanoate + NADPH + H+ (R05068, EC 1.1.1.86). Catalysed by ketol-acid reductoisomerase: CGC48_07955.
Step 9: (R)-2,3-Dihydroxy-3-methylpentanoate <=> (S)-3-Methyl-2-oxopentanoic acid. Reaction R05070.
Step 10: (S)-3-Methyl-2-oxopentanoic acid <=> L-Isoleucine. L-Isoleucine + 2-Oxoglutarate <=> (S)-3-Methyl-2-oxopentanoic acid + L-Glutamate (R02199, EC 2.6.1.42). Catalysed by branched-chain amino acid aminotransferase: CGC48_00660, CGC48_03300.

Riboflavin biosynthesis, plants and bacteria, GTP => riboflavin/FMN/FAD (module M00125, partly present)
Step 1: GTP <=> 2,5-Diamino-6-(5-phospho-D-ribosylamino)pyrimidin-4(3H)-one. GTP + 4 H2O <=> Formate + 2,5-Diamino-6-(5-phospho-D-ribosylamino)pyrimidin-4(3H)-one + 2 Orthophosphate (R00425, EC 3.5.4.25). Catalysed by 3,4-dihydroxy 2-butanone 4-phosphate synthase / GTP cyclohydrolase II: ribB (CGC48_11385).
Step 2: 2,5-Diamino-6-(5-phospho-D-ribosylamino)pyrimidin-4(3H)-one <=> 5-Amino-6-(5'-phosphoribosylamino)uracil. 2,5-Diamino-6-(5-phospho-D-ribosylamino)pyrimidin-4(3H)-one + H2O <=> 5-Amino-6-(5'-phosphoribosylamino)uracil + Ammonia (R03459, EC 3.5.4.26). Catalysed by diaminohydroxyphosphoribosylaminopyrimidine deaminase / 5-amino-6-(5-phosphoribosylamino)uracil reductase: ribD (CGC48_03205).
Step 3: 5-Amino-6-(5'-phosphoribosylamino)uracil <=> 5-Amino-6-(5'-phospho-D-ribitylamino)uracil. 5-Amino-6-(5'-phospho-D-ribitylamino)uracil + NADP+ <=> 5-Amino-6-(5'-phosphoribosylamino)uracil + NADPH + H+ (R03458, EC 1.1.1.193). Catalysed by diaminohydroxyphosphoribosylaminopyrimidine deaminase / 5-amino-6-(5-phosphoribosylamino)uracil reductase: ribD.
Step 4: 5-Amino-6-(5'-phospho-D-ribitylamino)uracil <=> 5-Amino-6-(1-D-ribitylamino)uracil. Reaction R07280.
Step 5: New starting compound: D-Ribulose 5-phosphate <=> L-3,4-Dihydroxybutan-2-one 4-phosphate. D-Ribulose 5-phosphate <=> L-3,4-Dihydroxybutan-2-one 4-phosphate + Formate (R07281, EC 4.1.99.12). Catalysed by 3,4-dihydroxy 2-butanone 4-phosphate synthase / GTP cyclohydrolase II: ribB.
Step 6: 5-Amino-6-(1-D-ribitylamino)uracil + L-3,4-Dihydroxybutan-2-one 4-phosphate <=> 6,7-Dimethyl-8-(D-ribityl)lumazine. 5-Amino-6-(1-D-ribitylamino)uracil + L-3,4-Dihydroxybutan-2-one 4-phosphate <=> 6,7-Dimethyl-8-(D-ribityl)lumazine + 2 H2O + Orthophosphate (R04457, EC 2.5.1.78). Catalysed by 6,7-dimethyl-8-ribityllumazine synthase: CGC48_09060.
Step 7: 6,7-Dimethyl-8-(D-ribityl)lumazine <=> Riboflavin. 2 6,7-Dimethyl-8-(D-ribityl)lumazine <=> Riboflavin + 5-Amino-6-(1-D-ribitylamino)uracil (R00066, EC 2.5.1.9). Catalysed by riboflavin synthase: CGC48_05240.
Step 8: Riboflavin <=> FMN. ATP + Riboflavin <=> ADP + FMN (R00549, EC 2.7.1.26). Catalysed by riboflavin kinase / FMN adenylyltransferase: ribF (CGC48_01040).
Step 9: FMN <=> FAD. ATP + FMN <=> Diphosphate + FAD (R00161, EC 2.7.7.2). Catalysed by riboflavin kinase / FMN adenylyltransferase: ribF.

Menaquinone biosynthesis, chorismate (+ polyprenyl-PP) => menaquinol (module M00116, partly present)
Step 1: Chorismate <=> Isochorismate (R01717, EC 5.4.4.2). Catalysed by isochorismate synthase: CGC48_11270.
Step 2: Isochorismate <=> 2-Succinyl-5-enolpyruvyl-6-hydroxy-3-cyclohexene-1-carboxylate. Isochorismate + 2-Oxoglutarate <=> 2-Succinyl-5-enolpyruvyl-6-hydroxy-3-cyclohexene-1-carboxylate + CO2 (R08165, EC 2.2.1.9). Catalysed by 2-succinyl-5-enolpyruvyl-6-hydroxy-3-cyclohexene-1-carboxylate synthase: CGC48_09960.
Step 3: 2-Succinyl-5-enolpyruvyl-6-hydroxy-3-cyclohexene-1-carboxylate <=> (1R,6R)-6-Hydroxy-2-succinylcyclohexa-2,4-diene-1-carboxylate. Reaction R08166.
Step 4: (1R,6R)-6-Hydroxy-2-succinylcyclohexa-2,4-diene-1-carboxylate <=> 2-Succinylbenzoate. Reaction R04031.
Step 5: 2-Succinylbenzoate <=> 2-Succinylbenzoyl-CoA. ATP + 2-Succinylbenzoate + CoA <=> AMP + Diphosphate + 2-Succinylbenzoyl-CoA (R04030, EC 6.2.1.26). Catalysed by o-succinylbenzoate---CoA ligase: CGC48_00655.
Step 6: 2-Succinylbenzoyl-CoA <=> 1,4-Dihydroxy-2-naphthoyl-CoA. 2-Succinylbenzoyl-CoA <=> 1,4-Dihydroxy-2-naphthoyl-CoA + H2O (R07263, EC 4.1.3.36). Catalysed by naphthoate synthase: CGC48_04615.
Step 7: 1,4-Dihydroxy-2-naphthoyl-CoA <=> 1,4-Dihydroxy-2-naphthoate. 1,4-Dihydroxy-2-naphthoyl-CoA + H2O <=> 1,4-Dihydroxy-2-naphthoate + CoA (R07262, EC 3.1.2.28). Catalysed by 1,4-dihydroxy-2-naphthoyl-CoA hydrolase: CGC48_11275.
Step 8: 1,4-Dihydroxy-2-naphthoate + all-trans-Polyprenyl diphosphate <=> Demethylmenaquinol. all-trans-Polyprenyl diphosphate + 1,4-Dihydroxy-2-naphthoate <=> Demethylmenaquinol + Diphosphate + CO2 (R10757, EC 2.5.1.74). Catalysed by 1,4-dihydroxy-2-naphthoate polyprenyltransferase: CGC48_07490.
Step 9: Demethylmenaquinol <=> Menaquinol. Demethylmenaquinol + S-Adenosyl-L-methionine <=> Menaquinol + S-Adenosyl-L-homocysteine (R09736, EC 2.1.1.163). Catalysed by demethylmenaquinone methyltransferase / 2-methoxy-6-polyprenyl-1,4-benzoquinol methylase: CGC48_08865.

Lysine biosynthesis, DAP aminotransferase pathway, aspartate => lysine (module M00527, partly present)
Step 1: L-Aspartate <=> 4-Phospho-L-aspartate. ATP + L-Aspartate <=> ADP + 4-Phospho-L-aspartate (R00480, EC 2.7.2.4). Catalysed by aspartate kinase: CGC48_07445; bifunctional aspartokinase / homoserine dehydrogenase 1: CGC48_08625.
Step 2: 4-Phospho-L-aspartate <=> L-Aspartate 4-semialdehyde. L-Aspartate 4-semialdehyde + Orthophosphate + NADP+ <=> 4-Phospho-L-aspartate + NADPH + H+ (R02291, EC 1.2.1.11). Catalysed by aspartate-semialdehyde dehydrogenase: CGC48_01370.
Step 3: L-Aspartate 4-semialdehyde <=> (2S,4S)-4-Hydroxy-2,3,4,5-tetrahydrodipicolinate. L-Aspartate 4-semialdehyde + Pyruvate <=> (2S,4S)-4-Hydroxy-2,3,4,5-tetrahydrodipicolinate + H2O (R10147, EC 4.3.3.7). Catalysed by 4-hydroxy-tetrahydrodipicolinate synthase: CGC48_02600.
Step 4: (2S,4S)-4-Hydroxy-2,3,4,5-tetrahydrodipicolinate <=> 2,3,4,5-Tetrahydrodipicolinate. 2,3,4,5-Tetrahydrodipicolinate + NAD+ + H2O <=> (2S,4S)-4-Hydroxy-2,3,4,5-tetrahydrodipicolinate + NADH + H+ (R04198, EC 1.17.1.8). Catalysed by 4-hydroxy-tetrahydrodipicolinate reductase: dapB (CGC48_10645). Alternatively: 2,3,4,5-Tetrahydrodipicolinate + NADP+ + H2O <=> (2S,4S)-4-Hydroxy-2,3,4,5-tetrahydrodipicolinate + NADPH + H+ (R04199, EC 1.17.1.8). Catalysed by 4-hydroxy-tetrahydrodipicolinate reductase: dapB.
Step 5: 2,3,4,5-Tetrahydrodipicolinate <=> LL-2,6-Diaminoheptanedioate. Reaction R07613.
Step 6: LL-2,6-Diaminoheptanedioate <=> meso-2,6-Diaminoheptanedioate (R02735, EC 5.1.1.7). Catalysed by diaminopimelate epimerase: CGC48_02645.
Step 7: meso-2,6-Diaminoheptanedioate <=> L-Lysine. Reaction R00451.

Shikimate pathway, phosphoenolpyruvate + erythrose-4P => chorismate (module M00022, partly present)
Step 1: Phosphoenolpyruvate + D-Erythrose 4-phosphate <=> 2-Dehydro-3-deoxy-D-arabino-heptonate 7-phosphate. Reaction R01826.
Step 2: 2-Dehydro-3-deoxy-D-arabino-heptonate 7-phosphate <=> 3-Dehydroquinate. 2-Dehydro-3-deoxy-D-arabino-heptonate 7-phosphate <=> 3-Dehydroquinate + Orthophosphate (R03083, EC 4.2.3.4). Catalysed by 3-dehydroquinate synthase: aroB (CGC48_00990).
Step 3: 3-Dehydroquinate <=> 3-Dehydroshikimate. 3-Dehydroquinate <=> 3-Dehydroshikimate + H2O (R03084, EC 4.2.1.10). Catalysed by 3-dehydroquinate dehydratase II: aroQ (CGC48_01405).
Step 4: 3-Dehydroshikimate <=> Shikimate. Reaction R02413.
Step 5: Shikimate <=> Shikimate 3-phosphate. ATP + Shikimate <=> ADP + Shikimate 3-phosphate (R02412, EC 2.7.1.71). Catalysed by shikimate kinase: CGC48_09670.
Step 6: Shikimate 3-phosphate <=> 5-O-(1-Carboxyvinyl)-3-phosphoshikimate. Phosphoenolpyruvate + Shikimate 3-phosphate <=> Orthophosphate + 5-O-(1-Carboxyvinyl)-3-phosphoshikimate (R03460, EC 2.5.1.19). Catalysed by 3-phosphoshikimate 1-carboxyvinyltransferase: CGC48_07810.
Step 7: 5-O-(1-Carboxyvinyl)-3-phosphoshikimate <=> Chorismate. 5-O-(1-Carboxyvinyl)-3-phosphoshikimate <=> Chorismate + Orthophosphate (R01714, EC 4.2.3.5). Catalysed by chorismate synthase: CGC48_11425.

Glyoxylate cycle (module M00012, partly present)
Step 1: Acetyl-CoA + Oxaloacetate <=> Citrate. Citrate + CoA <=> Acetyl-CoA + H2O + Oxaloacetate (R00351, EC 2.3.3.1). Catalysed by citrate synthase: CGC48_08345.
Step 2: Citrate <=> cis-Aconitate. Citrate <=> cis-Aconitate + H2O (R01325, EC 4.2.1.3). Catalysed by aconitate hydratase: CGC48_05550.
Step 3: cis-Aconitate <=> Isocitrate. Isocitrate <=> cis-Aconitate + H2O (R01900, EC 4.2.1.3). Catalysed by aconitate hydratase: CGC48_05550.
Step 4: Isocitrate <=> Glyoxylate. Reaction R00479.
Step 5: Acetyl-CoA + Glyoxylate => (S)-Malate. Reaction R00472 or R00473 then R10612.
Step 6: (S)-Malate <=> Oxaloacetate. (S)-Malate + NAD+ <=> Oxaloacetate + NADH + H+ (R00342, EC 1.1.1.37). Catalysed by malate dehydrogenase: mdh (CGC48_08680).

Pantothenate biosynthesis, valine/L-aspartate => pantothenate (module M00119, partly present)
Step 1: L-Valine <=> 3-Methyl-2-oxobutanoic acid. Reaction R01214 (CGC48_00660, CGC48_03300), as in step 5 of module M00019.
Step 2: 3-Methyl-2-oxobutanoic acid <=> 2-Dehydropantoate. 5,10-Methylenetetrahydrofolate + 3-Methyl-2-oxobutanoic acid + H2O <=> Tetrahydrofolate + 2-Dehydropantoate (R01226, EC 2.1.2.11). Catalysed by 3-methyl-2-oxobutanoate hydroxymethyltransferase: panB (CGC48_00600).
Step 3: 2-Dehydropantoate <=> (R)-Pantoate. Reaction R02472.
Step 4: New starting compound: L-Aspartate <=> beta-Alanine. L-Aspartate <=> beta-Alanine + CO2 (R00489, EC 4.1.1.11). Catalysed by aspartate 1-decarboxylase: CGC48_00085.
Step 5: (R)-Pantoate + beta-Alanine <=> Pantothenate. ATP + (R)-Pantoate + beta-Alanine <=> AMP + Diphosphate + Pantothenate (R02473, EC 6.3.2.1). Catalysed by pantoate--beta-alanine ligase: CGC48_10840.

Threonine biosynthesis, aspartate => homoserine => threonine (module M00018, partly present)
Step 1: L-Aspartate <=> 4-Phospho-L-aspartate. Reaction R00480 (CGC48_07445, CGC48_08625), as in step 1 of module M00527.
Step 2: 4-Phospho-L-aspartate <=> L-Aspartate 4-semialdehyde. Reaction R02291 (CGC48_01370), as in step 2 of module M00527.
Step 3: L-Aspartate 4-semialdehyde <=> L-Homoserine. L-Homoserine + NAD+ <=> L-Aspartate 4-semialdehyde + NADH + H+ (R01773, EC 1.1.1.3). Catalysed by bifunctional aspartokinase / homoserine dehydrogenase 1: CGC48_08625. Alternatively: L-Homoserine + NADP+ <=> L-Aspartate 4-semialdehyde + NADPH + H+ (R01775, EC 1.1.1.3). Catalysed by bifunctional aspartokinase / homoserine dehydrogenase 1: CGC48_08625.
Step 4: L-Homoserine <=> O-Phospho-L-homoserine. Reaction R01771.
Step 5: O-Phospho-L-homoserine <=> L-Threonine. Reaction R01466.

Phenylalanine biosynthesis, chorismate => phenylpyruvate => phenylalanine (module M00024, partly present)
Step 1: Chorismate <=> Prephenate (R01715, EC 5.4.99.5). Catalysed by chorismate mutase: CGC48_08630.
Step 2: Prephenate <=> Phenylpyruvate. Prephenate <=> Phenylpyruvate + H2O + CO2 (R01373, EC 4.2.1.51). Catalysed by prephenate dehydratase: CGC48_08640.
Step 3: Phenylpyruvate <=> L-Phenylalanine. L-Phenylalanine + 2-Oxoglutarate <=> Phenylpyruvate + L-Glutamate (R00694, EC 2.6.1.1). Catalysed by aspartate aminotransferase: CGC48_00150, CGC48_09375.

Further reactions
- 3-Oxo-OPC8-CoA <=> OPC6-CoA. OPC6-CoA + Acetyl-CoA <=> CoA + 3-Oxo-OPC8-CoA (R07891, EC 2.3.1.16). Catalysed by acetyl-CoA acyltransferase: CGC48_01045.
- 3-Oxo-OPC6-CoA <=> OPC4-CoA. OPC4-CoA + Acetyl-CoA <=> CoA + 3-Oxo-OPC6-CoA (R07895, EC 2.3.1.16). Catalysed by acetyl-CoA acyltransferase: CGC48_01045.
- 3-Oxo-OPC4-CoA <=> (+)-7-Isojasmonic acid CoA. (+)-7-Isojasmonic acid CoA + Acetyl-CoA <=> CoA + 3-Oxo-OPC4-CoA (R07899, EC 2.3.1.16). Catalysed by acetyl-CoA acyltransferase: CGC48_01045.
- Acetyl-CoA <=> Acetoacetyl-CoA. 2 Acetyl-CoA <=> CoA + Acetoacetyl-CoA (R00238, EC 2.3.1.16). Catalysed by acetyl-CoA acyltransferase: CGC48_01045.
- (S)-3-Hydroxy-3-methylglutaryl-CoA <=> (R)-Mevalonate. (R)-Mevalonate + CoA + 2 NAD+ <=> (S)-3-Hydroxy-3-methylglutaryl-CoA + 2 NADH + 2 H+ (R02081, EC 1.1.1.88). Catalysed by hydroxymethylglutaryl-CoA reductase: CGC48_04935.
- (R)-Mevalonate <=> (R)-5-Phosphomevalonate. ATP + (R)-Mevalonate <=> ADP + (R)-5-Phosphomevalonate (R02245, EC 2.7.1.36). Catalysed by mevalonate kinase: CGC48_07470.
- Isopentenyl diphosphate <=> Dimethylallyl diphosphate (R01123, EC 5.3.3.2). Catalysed by isopentenyl-diphosphate Delta-isomerase: CGC48_11070.
- Hydrogen peroxide <=> Oxygen. 2 Hydrogen peroxide <=> Oxygen + 2 H2O (R00009, EC 1.11.1.6). Catalysed by catalase: CGC48_10235.
- Glycine <=> L-Serine. 5,10-Methylenetetrahydrofolate + Glycine + H2O <=> Tetrahydrofolate + L-Serine (R00945, EC 2.1.2.1). Catalysed by glycine hydroxymethyltransferase: glyA (CGC48_01610).
- Glycine <=> Ammonia. Glycine + Tetrahydrofolate + NAD+ <=> 5,10-Methylenetetrahydrofolate + Ammonia + CO2 + NADH + H+ (R01221, EC 1.4.1.27). Catalysed by glycine cleavage system P protein (glycine dehydrogenase): gcvP (CGC48_02570); dihydrolipoyl dehydrogenase: lpdA (CGC48_00480), lpdA (CGC48_01310); glycine cleavage system T protein (aminomethyltransferase): gcvT (CGC48_09075); glycine cleavage system H protein: gcvH (CGC48_04895).
- 2-Methoxy-6-all-trans-polyprenyl-1,4-benzoquinol <=> 5-Methoxy-2-methyl-3-(all-trans-polyprenyl)benzene-1,4-diol. S-Adenosyl-L-methionine + 2-Methoxy-6-all-trans-polyprenyl-1,4-benzoquinol <=> S-Adenosyl-L-homocysteine + 5-Methoxy-2-methyl-3-(all-trans-polyprenyl)benzene-1,4-diol (R09737, EC 2.1.1.201). Catalysed by demethylmenaquinone methyltransferase / 2-methoxy-6-polyprenyl-1,4-benzoquinol methylase: CGC48_08865.
- D-Fructose 6-phosphate <=> D-Mannose 6-phosphate. D-Mannose 6-phosphate <=> D-Fructose 6-phosphate (R00772, EC 5.3.1.8). Catalysed by mannose-6-phosphate isomerase: CGC48_01820.
- D-Mannose 6-phosphate <=> D-Mannose 1-phosphate (R01818, EC 5.4.2.8). Catalysed by phosphomannomutase: glmM (CGC48_00575).
- D-Mannose 1-phosphate <=> GDP-mannose. GTP + D-Mannose 1-phosphate <=> Diphosphate + GDP-mannose (R00885, EC 2.7.7.13). Catalysed by mannose-1-phosphate guanylyltransferase: CGC48_00565.
- D-Glyceraldehyde 3-phosphate + Pyruvate <=> 1-Deoxy-D-xylulose 5-phosphate. Pyruvate + D-Glyceraldehyde 3-phosphate <=> 1-Deoxy-D-xylulose 5-phosphate + CO2 (R05636, EC 2.2.1.7). Catalysed by 1-deoxy-D-xylulose-5-phosphate synthase: CGC48_06350.
- Indoleglycerol phosphate <=> Indole. Indoleglycerol phosphate <=> Indole + D-Glyceraldehyde 3-phosphate (R02340, EC 4.2.1.20). Catalysed by tryptophan synthase alpha chain: CGC48_03985; tryptophan synthase beta chain: trpB.
- L-Methionine <=> S-Adenosyl-L-methionine. Orthophosphate + Diphosphate + S-Adenosyl-L-methionine <=> ATP + L-Methionine + H2O (R00177, EC 2.5.1.6). Catalysed by S-adenosylmethionine synthetase: CGC48_00270.
- (R)-5-Diphosphomevalonate <=> Isopentenyl diphosphate. ATP + (R)-5-Diphosphomevalonate <=> ADP + Orthophosphate + Isopentenyl diphosphate + CO2 (R01121, EC 4.1.1.33). Catalysed by diphosphomevalonate decarboxylase: CGC48_07480.
- ADP-glucose <=> Amylose. ADP-glucose + Amylose <=> ADP + Amylose (R02421, EC 2.4.1.21). Catalysed by starch synthase: CGC48_10835.
- Amylose <=> Starch (R02110, EC 2.4.1.18). Catalysed by 1,4-alpha-glucan branching enzyme: CGC48_05825.
- Ammonia <=> L-Glutamine. ATP + L-Glutamate + Ammonia <=> ADP + Orthophosphate + L-Glutamine (R00253, EC 6.3.1.2). Catalysed by glutamine synthetase: CGC48_08050.
